glycerol-3-phosphate to cytochrome bo oxidase electron transfer in an organism or community that the file does not name
Subsystem of GCA_025147325.1 (dienerlab/2026_strain_course), a genome-scale metabolic model of an organism or community that the file does not name. It holds 7 reactions and 3 genes.

reaction | equation | compartment | EC | gene rule | PMID
glycerol-3-phosphate dehydrogenase (menaquinone 7) | Glycerol-3-phosphate + Menaquinone 7 → Glycerone-phosphate + mql7 | cytosol | 1.1.5.3 | CP102262_1_958 and CP102262_1_959 and CP102262_1_960 | -
sn-glycerol 3-phosphate:ubiquinone-8 oxidoreductase | Glycerol-3-phosphate + Ubiquinone-8 → Glycerone-phosphate + Ubiquinol-8 | cytosol | 1.1.5.3 | CP102262_1_958 and CP102262_1_959 and CP102262_1_960 | -
glycerol-3-phosphate dehydrogenase (menaquinone-8) | Glycerol-3-phosphate + Menaquinone 8 → Glycerone-phosphate + Menaquinol 8 | cytosol | 1.1.5.3 | CP102262_1_958 and CP102262_1_959 and CP102262_1_960 | -
anaerobic glycerol-3-phosphate dehydrogenase | Glycerol-3-phosphate + 2-Demethylmenaquinone 8 → Glycerone-phosphate + 2-Demethylmenaquinol 8 | cytosol | 1.1.5.3 | CP102262_1_958 and CP102262_1_959 and CP102262_1_960 | -
glycerol-3-phosphate dehydrogenase (methylmenaquinone 7) | Glycerol-3-phosphate + methylmenaquinone 7 → Glycerone-phosphate + methymenaquinol 7 | cytosol | 1.1.5.3 | CP102262_1_958 and CP102262_1_959 and CP102262_1_960 | -
sn-glycerol 3-phosphate:ubiquinone oxidoreductase | Glycerol-3-phosphate + Q → Glycerone-phosphate + QH2 | cytosol | 1.1.5.3 | CP102262_1_958 and CP102262_1_959 and CP102262_1_960 | -
sn-glycerol 3-phosphate:quinone oxidoreductase | Glycerol-3-phosphate + Chinone → Glycerone-phosphate + Quinol | cytosol | 1.1.5.3 | CP102262_1_958 and CP102262_1_959 and CP102262_1_960 | -